One subsystem of output_orthofinder_from_IAI1 (PaulineGHG/aucomana), a genome-scale metabolic model of an organism or community that the file does not name: 7 reactions and 8 genes.

1. homocysteine-N5-methyltetrahydrofolate transmethylase, B12-dependent
   L-homocysteine + a 5-methyltetrahydrofolate → L-methionine + a tetrahydrofolate  (cytosol)
   Genes: SF4085

2. aminomethyltransferase, tetrahydrofolate-dependent
   glycine + a tetrahydrofolate + NAD+ ⇌ a 5,10-methylenetetrahydrofolate + ammonium + CO2 + NADH  (cytosol)
   Genes: (SF2889) or (SF2891)

3. serine hydroxymethyltransferase
   L-serine + a tetrahydrofolate ⇌ a 5,10-methylenetetrahydrofolate + glycine + H2O  (cytosol)
   Genes: SF2598

4. bifunctional 5,10-methylene-tetrahydrofolate dehydrogenase and 5,10-methylene-tetrahydrofolate cyclohydrolase
   a 5,10-methylenetetrahydrofolate + NADP+ ⇌ a 5,10-methenyltetrahydrofolate + NADPH  (cytosol)
   Genes: SF0460

5. bifunctional 5,10-methylene-tetrahydrofolate dehydrogenase and 5,10-methylene-tetrahydrofolate cyclohydrolase
   a 5,10-methenyltetrahydrofolate + H2O ⇌ an N10-formyltetrahydrofolate + H+  (cytosol)
   Genes: SF0460

6. thymidylate synthetase
   a 5,10-methylenetetrahydrofolate + dUMP → dTMP + a 7,8-dihydrofolate  (cytosol)
   Genes: SF2837

7. dihydrofolate reductase
   a 7,8-dihydrofolate + NADPH + H+ → a tetrahydrofolate + NADP+  (cytosol)
   Genes: (SF0045) or (SF1627)

Subsystem: folate transformations II